Cardiolipin Biosynthesis CL(14:0/16:0/16:0/a-21:0) (PW201392)

Organism: Homo sapiens
Category: Metabolic

Description
Cardiolipin (CL) is an important component of the inner mitochondrial membrane where it constitutes about 20% of the total lipid composition. It is essential for the optimal function of numerous enzymes that are involved in mitochondrial energy metabolism (Wikipedia). Cardiolipin biosynthesis occurs mainly in the mitochondria, but there also exists an alternative synthesis route for CDP-diacylglycerol that takes place in the endoplasmic reticulum. This second route may supplement this pathway. All membrane-localized enzymes are coloured dark green in the image. First, dihydroxyacetone phosphate (or glycerone phosphate) from glycolysis is used by the cytosolic enzyme glycerol-3-phosphate dehydrogenase [NAD(+)] to synthesize sn-glycerol 3-phosphate. Second, the mitochondrial outer membrane enzyme glycerol-3-phosphate acyltransferase esterifies an acyl-group to the sn-1 position of sn-glycerol 3-phosphate to form 1-acyl-sn-glycerol 3-phosphate (lysophosphatidic acid or LPA). Third, the enzyme 1-acyl-sn-glycerol-3-phosphate acyltransferase converts LPA into phosphatidic acid (PA or 1,2-diacyl-sn-glycerol 3-phosphate) by esterifying an acyl-group to the sn-2 position of the glycerol backbone. PA is then transferred to the inner mitochondrial membrane to continue cardiolipin synthesis. Fourth, magnesium-dependent phosphatidate cytidylyltransferase catalyzes the conversion of PA into CDP-diacylglycerol. Fifth, CDP-diacylglycerol--glycerol-3-phosphate 3-phosphatidyltransferase synthesizes phosphatidylglycerophosphate (PGP). Sixth, phosphatidylglycerophosphatase and protein-tyrosine phosphatase dephosphorylates PGP to form phosphatidylglycerol (PG). Last, cardiolipin synthase catalyzes the synthesis of cardiolipin by transferring a phosphatidyl group from a second CDP-diacylglycerol to PG. It requires a divalent metal cation cofactor.

Proteins
Glycerol-3-phosphate dehydrogenase [NAD(+)], cytoplasmic (GPD1, P21695); 1-Acyl-sn-glycerol-3-phosphate acyltransferase epsilon (AGPAT5, Q9NUQ2); Phosphatidate cytidylyltransferase 2 (CDS2, O95674); CDP-diacylglycerol--glycerol-3-phosphate 3-phosphatidyltransferase, mitochondrial (PGS1, Q32NB8); Phosphatidylglycerophosphatase and protein-tyrosine phosphatase 1 (PTPMT1, Q8WUK0); Cardiolipin synthase (CRLS1, Q9UJA2); Glycerol-3-phosphate acyltransferase

Genes in the diagram
GPAM

Metabolites
CDP-DG(14:0/16:0); Coenzyme A; Cytidine monophosphate; Cytidine triphosphate; Dihydroxyacetone phosphate; Glycerol 3-phosphate; Hydrogen Ion; LysoPA(14:0/0:0); NAD; NADH; PA(14:0/16:0); PG(16:0/16:0); PGP(14:0/16:0); Phosphate; Pyrophosphate; Tetradecanoyl-CoA ; Water

Reactions among these elements
1. Dihydroxyacetone phosphate + NADH => Glycerol 3-phosphate + NAD; catalysed by Glycerol-3-phosphate dehydrogenase [NAD(+)], cytoplasmic (GPD1)
2. CDP-DG(14:0/16:0) + Glycerol 3-phosphate => PGP(14:0/16:0) + Cytidine monophosphate; catalysed by CDP-diacylglycerol--glycerol-3-phosphate 3-phosphatidyltransferase, mitochondrial
3. Tetradecanoyl-CoA  + Glycerol 3-phosphate => Coenzyme A + LysoPA(14:0/0:0); catalysed by Glycerol-3-phosphate acyltransferase (GPAM), glycerol-3-phosphate acyltransferase

References
PMID 16678169, PMID 21173190, PMID 22409430, PMID 16460752